A KEGG organism pathway
Organism: Acinetobacter sp. AS23 (Prokaryotes > Bacteria > other Gammaproteobacteria > Acinetobacter)
Genes are placed on KEGG's reference pathway by orthology. The organism may not use every step.
Only part of this genome's gene assignments is listed here.

[Reactions]
* Phosphatidylserine => Phosphatidylethanolamine. Phosphatidylserine <=> Phosphatidylethanolamine + CO2 (R02055, EC 4.1.1.65). Catalysed by phosphatidylserine decarboxylase: asd (K6I41_00500).
* sn-Glycerol 3-phosphate <=> Glycerone phosphate. sn-Glycerol 3-phosphate + NAD+ <=> Glycerone phosphate + NADH + H+ (R00842, EC 1.1.1.94). Catalysed by glycerol-3-phosphate dehydrogenase (NAD(P)+): K6I41_05935.
* sn-Glycerol 3-phosphate <=> Glycerone phosphate. sn-Glycerol 3-phosphate + NADP+ <=> Glycerone phosphate + NADPH + H+ (R00844, EC 1.1.1.94). Catalysed by glycerol-3-phosphate dehydrogenase (NAD(P)+): K6I41_05935.
* sn-Glycerol 3-phosphate <=> Glycerone phosphate. sn-Glycerol 3-phosphate + FAD <=> Glycerone phosphate + FADH2 (R00848, EC 1.1.5.3). Catalysed by glycerol-3-phosphate dehydrogenase: glpD (K6I41_04090).
* sn-Glycerol 3-phosphate => 1-Acyl-sn-glycerol 3-phosphate. sn-Glycerol 3-phosphate + Acyl-CoA <=> 1-Acyl-sn-glycerol 3-phosphate + CoA (R00851, EC 2.3.1.15). Catalysed by glycerol-3-phosphate O-acyltransferase: plsB (K6I41_02070).
* CDP-diacylglycerol => Phosphatidylglycerophosphate. CDP-diacylglycerol + sn-Glycerol 3-phosphate <=> CMP + Phosphatidylglycerophosphate (R01801, EC 2.7.8.5). Catalysed by CDP-diacylglycerol---glycerol-3-phosphate 3-phosphatidyltransferase: pgsA (K6I41_17410).

The pathway described above: Glycerophospholipid metabolism - Acinetobacter sp. AS23
KEGG pathway aasz00564
Class: Metabolism > Lipid metabolism

[Modules complete in this genome]
* Phosphatidylethanolamine (PE) biosynthesis, PA => PS => PE (M00093)
